Glycolysis / Gluconeogenesis in Homo sapiens
Subsystem of O_786 (SysBioChalmers/EnzymeConstrained_humanModels), a genome-scale metabolic model of Homo sapiens. It holds 37 reactions and 52 genes.

reaction | equation | compartment | EC | gene rule | PMID
HMR_3905 | ethanol + NAD+ => acetaldehyde + H+ + NADH | cytosol | 1.1.1.1, 1.1.1.71 | PTGR3 or ADH5 | 10868354, 12491384, 12818203, 14674758, 15289102, 15299346, 15327949, 15682493, 15713978
HMR_4283 | acetaldehyde + H2O + NADP+ => acetate + 2 H+ + NADPH | cytosol | 1.2.1.5 | ALDH3B1 or ALDH1A3 | 16411662, 2060039, 7779080, 8155713, 8605195, 9228057
HMR_4097 | acetate + ATP + CoA => acetyl-CoA + AMP + PPi | cytosol | 6.2.1.1 | ACSS2 | 10843999, 11150295, 2884217, 4737256, 5995
HMR_4133 | acetate + ATP + H+ => acetyl adenylate + PPi | cytosol | 6.2.1.1 | ACSS2 | 10843999, 14086739, 238571, 2901103
HMR_4108 | acetyl adenylate + CoA => acetyl-CoA + AMP + H+ | cytosol | 6.2.1.1 | ACSS2 | 10843999, 14086739, 238571, 2901103
HMR_3907 | ethanol + NADP+ => acetaldehyde + H+ + NADPH | cytosol | 1.1.1.2 | AKR1A1 | -
HMR_4281 | H+ + NADH + pyruvate <=> L-lactate + NAD+ | peroxisome | 1.1.1.27 | LDHB or LDHA or UEVLD or LDHC | 12042361, 17045662, 7449128, 9927705
HMR_8357 | acetaldehyde + H2O + NAD+ => acetate + 2 H+ + NADH | mitochondria | 1.2.1.3 | ALDH3A2 or ALDH2 or ALDH1B1 or ALDH9A1 or ALDH7A1 | -
HMR_4360 | H2O + methylglyoxal + NADP+ => 2 H+ + NADPH + pyruvate | cytosol | 1.2.1.49 | PTGR3 | 20958, 4383524, 4391087, 6014, 7107625, 7107626, 7144586, 7763257, 7993370
HMR_4388 | H+ + NADH + pyruvate <=> L-lactate + NAD+ | cytosol | 1.1.1.27 | LDHB or LDHA or UEVLD or LDHC | 12042361, 17045662, 7449128, 9927705
HMR_4363 | 2-phospho-D-glycerate <=> H2O + PEP | cytosol | 4.2.1.11 | ENO1 or ENO3 or ENO2 | 3536714, 7357031
HMR_4358 | ADP + H+ + PEP => ATP + pyruvate | cytosol | 2.7.1.40 | PKM or TMEM54 or HCN3 | 1009117, 7154942
HMR_4365 | 2-phospho-D-glycerate <=> 3-phospho-D-glycerate | cytosol | 5.4.2.11 | PGAM1 or BPGM | 2840859, 6322090, 9688259
HMR_4368 | 1,3-bisphospho-D-glycerate + ADP <=> 3-phospho-D-glycerate + ATP | cytosol | 2.7.2.3 | PGK1 or MIA3 | 367367, 4203909
HMR_4370 | 1,3-bisphospho-D-glycerate + H2O => 3-phospho-D-glycerate + H+ + Pi | cytosol | 3.6.1.7 | ACYP1 or ACYP2 | -
HMR_4371 | 1,3-bisphospho-D-glycerate => 2,3-bisphospho-D-glycerate + H+ | cytosol | 5.4.2.1, 5.4.2.4 | PGAM1 or BPGM | -
HMR_4372 | 2,3-bisphospho-D-glycerate + H2O => 3-phospho-D-glycerate + Pi | cytosol | 3.1.3.13 | BPGM | -
HMR_4373 | 1,3-bisphospho-D-glycerate + H+ + NADH <=> GAP + NAD+ + Pi | cytosol | 1.2.1.12 | GAPDH | 12027953, 14993695, 3370218, 7144574
HMR_4375 | DHAP + GAP <=> fructose-1,6-bisphosphate | cytosol | 4.1.2.13 | ALDOC or ALDOA or LOC112694756 | 10641038, 10797566, 12417303, 12676688, 1392515, 2752067
HMR_4391 | DHAP <=> GAP | cytosol | 5.3.1.1 | TPI1 | 1168838, 15262334, 15522269, 1959537, 2339591
HMR_4396 | glucose-1-phosphate <=> glucose-6-phosphate | cytosol | 5.4.2.2, 5.4.2.5, 5.4.2.6, 5.2.2.2 | PGM1 or PGM2 | 600270
HMR_4381 | fructose-6-phosphate <=> glucose-6-phosphate | cytosol | 5.3.1.9 | GPI | 2272676, 2843500
HMR_7748: Alpha-D-Glucose 6-Phosphate Ketol-Isomerase | beta-D-glucose-6-phosphate <=> glucose-6-phosphate | cytosol | 5.3.1.9 | GPI | -
HMR_4521 | glucose-6-phosphate + H2O => glucose + Pi | endoplasmic reticulum | 3.1.3.9 | G6PC3 | 12101013, 12485600, 1662952, 6291517, 6321405, 6935637
HMR_6410 | H+ + lipoamide + pyruvate => CO2 + S-acetyldihydrolipoamide | mitochondria | 1.2.4.1 | PDHA1 and PDHB | 18032470, 2323578, 2748588
HMR_6412 | CoA + S-acetyldihydrolipoamide => acetyl-CoA + dihydrolipoamide | mitochondria | 2.3.1.12 | DLD and PDHA1 and DLAT and PDHB | 12108679, 14741190
HMR_7745 | beta-D-glucose <=> glucose | cytosol | 5.1.3.3 | GALM | -
HMR_4394 | ATP + glucose => ADP + glucose-6-phosphate + H+ | cytosol | 2.7.1.1, 2.7.1.2, 2.7.1.147 | HKDC1 or HK1 or ADPGK or HK2 | 16906315, 7061426, 7150652, 8717435
HMR_7746 | ATP + beta-D-glucose => ADP + beta-D-glucose-6-phosphate + H+ | cytosol | 2.7.1.1, 2.7.1.2 | HKDC1 or HK1 or HK2 | -
HMR_7749: Beta-D-Glucose 6-Phosphate Ketol-Isomerase | beta-D-glucose-6-phosphate <=> fructose-6-phosphate | cytosol | 5.3.1.9 | GPI | -
HMR_4379 | ATP + fructose-6-phosphate => ADP + fructose-1,6-bisphosphate + H+ | cytosol | 2.7.1.11 | PFKP or PFKL or PFKM | 12049998, 5667967
HMR_4301 | fructose-6-phosphate + UTP => fructose-1,6-bisphosphate + H+ + UDP | cytosol | 2.7.1.11 | PFKP or PFKL or PFKM or CFAP410 | 11945275, 4276999
HMR_7747 | ADP + beta-D-glucose => AMP + beta-D-glucose-6-phosphate + H+ | cytosol | 2.7.1.147 | ADPGK | -
HMR_8360 | ethanol + H2O2 => acetaldehyde + 2 H2O | peroxisome | 1.11.1.6 | CAT | -
HMR_8757 | ethanol + H+ + NADPH + O2 => acetaldehyde + 2 H2O + NADP+ | cytosol | - | CYP2E1 | -
G3PD2m: Glycerol-3-Phosphate Dehydrogenase (FAD), Mitochondrial | FAD [mitochondria] + sn-glycerol-3-phosphate [cytosol] => DHAP [cytosol] + FADH2 [mitochondria] | several | 1.1.99.5 | GPD2 | 11385633, 8549872
HMR_4355 | DHAP + erythrose-4-phosphate => sedoheptulose-1,7-bisphosphate | cytosol | 4.1.2.13 | ALDOC or ALDOA or LOC112694756 | 10214945, 2198022, 4052378, 4084320, 6952783